Cardiolipin Biosynthesis CL(a-13:0/i-13:0/i-22:0/i-22:0)[rac] (SMP0380191)

Organism: Homo sapiens
Category: Metabolite Pathway / Metabolic

Summary:
Cardiolipin (CL) is an important component of the inner mitochondrial membrane where it constitutes about 20% of the total lipid composition. It is essential for the optimal function of numerous enzymes that are involved in mitochondrial energy metabolism (Wikipedia). Cardiolipin biosynthesis occurs mainly in the mitochondria, but there also exists an alternative synthesis route for CDP-diacylglycerol that takes place in the endoplasmic reticulum. This second route may supplement this pathway. All membrane-localized enzymes are coloured dark green in the image. First, dihydroxyacetone phosphate (or glycerone phosphate) from glycolysis is used by the cytosolic enzyme glycerol-3-phosphate dehydrogenase [NAD(+)] to synthesize sn-glycerol 3-phosphate. Second, the mitochondrial outer membrane enzyme glycerol-3-phosphate acyltransferase esterifies an acyl-group to the sn-1 position of sn-glycerol 3-phosphate to form 1-acyl-sn-glycerol 3-phosphate (lysophosphatidic acid or LPA). Third, the enzyme 1-acyl-sn-glycerol-3-phosphate acyltransferase converts LPA into phosphatidic acid (PA or 1,2-diacyl-sn-glycerol 3-phosphate) by esterifying an acyl-group to the sn-2 position of the glycerol backbone. PA is then transferred to the inner mitochondrial membrane to continue cardiolipin synthesis. Fourth, magnesium-dependent phosphatidate cytidylyltransferase catalyzes the conversion of PA into CDP-diacylglycerol. Fifth, CDP-diacylglycerol--glycerol-3-phosphate 3-phosphatidyltransferase synthesizes phosphatidylglycerophosphate (PGP). Sixth, phosphatidylglycerophosphatase and protein-tyrosine phosphatase dephosphorylates PGP to form phosphatidylglycerol (PG). Last, cardiolipin synthase catalyzes the synthesis of cardiolipin by transferring a phosphatidyl group from a second CDP-diacylglycerol to PG. It requires a divalent metal cation cofactor.

References:
PMID 16678169, PMID 21173190, PMID 22409430, PMID 16460752, PMID 24549054, PMID 7772607, PMID 14702039, PMID 17974005